Cecum.out.p_ctg.gfa.seq.fa.len.linear.fa.bin.762 (ParkinsonLab/ChickenGIT_modeling): 1,5-anhydrofructose degradation
Organism: an organism or community that the file does not name
4 reactions and 1 gene.

1. D-glucose-6-phosphate aldose-ketose-isomerase (rxn00558_c0), EC 5.3.1.9
   D-glucose-6-phosphate <=> D-fructose-6-phosphate  (cytosol)
   Genes: sequence_2_730344_731642

2. beta-D-Glucose 6-phosphate ketol-isomerase (rxn02380_c0), EC 5.3.1.9
   beta-D-Glucose 6-phosphate <=> D-fructose-6-phosphate  (cytosol)
   Genes: sequence_2_730344_731642

3. alpha-D-Glucose 6-phosphate ketol-isomerase (rxn01977_c0), EC 5.3.1.9
   D-glucose-6-phosphate <=> beta-D-Glucose 6-phosphate  (cytosol)
   Genes: sequence_2_730344_731642

4. alpha-D-Glucose 6-phosphate ketol-isomerase (rxn15364_c0), EC 5.3.1.9
   6-O-phosphonato-alpha-D-glucopyranose <=> 6-O-phosphonato-beta-D-fructofuranose  (cytosol)
   Genes: sequence_2_730344_731642